One subsystem of EcuniculiEcunIII-L (maureencarey/paradigm), a genome-scale metabolic model of an organism or community that the file does not name: 5 reactions and 7 genes.
The model file names no subsystems; reactions are grouped by the subsystem or pathway that their identifiers have in BiGG, VMH, KEGG or MetaCyc, so a group may be only a fragment of its pathway.

1. Alanyl aminopeptidase (cys-gly), EC 3.4.11.2, 3.4.13.-, 3.4.11.1, 3.4.13.18, 3.4.11.23
   Cys Gly + H2O -> L-Cysteine + Glycine  (cytoplasm)
   Genes: M970_080030-t41_1-p1 or M970_101720-t41_1-p1 or M970_111770-t41_1-p1
   Rhea 28784, 28786; KEGG R00899; MetaNetX MNXR95828

2. Sulfate adenyltransferase, EC 2.7.7.4
   ATP + GTP + H2O + Sulfate -> Adenosine 5'-phosphosulfate + GDP + Phosphate + Diphosphate  (cytoplasm)
   Genes: M970_041050-t41_1-p1 or M970_090070-t41_1-p1
   MetaNetX MNXR104241

3. Adenylyl-sulfate kinase, EC 2.7.1.25
   Adenosine 5'-phosphosulfate + ATP -> ADP + H+ + 3'-Phosphoadenylyl sulfate  (cytoplasm)
   Genes: M970_041050-t41_1-p1
   Rhea 24155, 24154; KEGG R00509; MetaNetX MNXR95159

4. Phosphoadenylyl-sulfate reductase (glutaredoxin), EC 1.8.4.8
   Glutaredoxin (reduced) + 3'-Phosphoadenylyl sulfate -> Glutaredoxin (oxidized) + 2 H+ + Adenosine 3',5'-bisphosphate + Sulfite  (cytoplasm)
   Genes: M970_051390-t41_1-p1
   MetaNetX MNXR102377

5. Sulfite reductase (NADPH2), EC 1.8.1.2
   5 H+ + 3 Nicotinamide adenine dinucleotide phosphate - reduced + Sulfite -> 3 H2O + Hydrogen sulfide + 3 Nicotinamide adenine dinucleotide phosphate  (cytoplasm)
   Genes: M970_050170-t41_1-p1
   Rhea 13801, 13802; KEGG R00858; MetaNetX MNXR104650

Subsystem: Cysteine Metabolism